Nitrogen cycle - Comamonas squillarum
KEGG pathway csqu01310
Organism: Comamonas squillarum (Prokaryotes > Bacteria > Betaproteobacteria > Comamonas)
Projected from a reference pathway through KEGG orthologs, so not all of it need apply to this organism.
Only part of this genome's gene assignments is listed here.
Class: Pathway map

This map is essentially the same as map00910 Nitrogen metabolism, but an emphasis here is how chemical compounds are transformed as a biogeochemical cycle and how different microorganisms are involved in specific transformation processes represented by KEGG module M numbers. They include: nitrogen fixation of converting atmospheric nitrogen to ammonia by diazotrophs, such as Rhizobium and Klebsiella, nitrification or oxidation of ammonia to nitrite and nitrate by denitrifying bacteria, such as Nitrosospira, denitrification or reduction of nitrate ultimately to molecular nitrogen by denitrifying bacteria, such as Pseudomonas, dissimilatory nitrate reduction from nitrate to ammonia by many bacteria including Enterobacteria, and annamox or anaerobic ammonium oxidation for conversion of nitrite and ammonium ion directly to molecular nitrogen by certain Planctomycetota. In the nitrogen cycle, eukaryotes are involved only in the energy-consuming assimilatory nitrate reduction. More details of organism groups responsible for each transformation step can be viewed from Taxonomy mapping.

## Assimilatory nitrate reduction, nitrate => ammonia (module M00531, complete in this genome)
1) Nitrate => Nitrite. Nitrite + Acceptor + H2O <=> Nitrate + Reduced acceptor (R00798, EC 1.7.99.-). Catalysed by assimilatory nitrate reductase catalytic subunit: N4T19_20315.
2) Nitrite => Ammonia. Ammonia + 3 NAD+ + 2 H2O <=> Nitrite + 3 NADH + 3 H+ (R00787, EC 1.7.1.4). Catalysed by nitrite reductase [NAD(P)H] small subunit: nirD (N4T19_20310); nitrite reductase [NAD(P)H] large subunit: nirB (N4T19_20305). Alternatively: Ammonia + 3 NADP+ + 2 H2O <=> Nitrite + 3 NADPH + 3 H+ (R00789, EC 1.7.1.4). Catalysed by nitrite reductase [NAD(P)H] small subunit: nirD; nitrite reductase [NAD(P)H] large subunit: nirB.

## Modules complete in this genome
* Assimilatory nitrate reduction, nitrate => ammonia (M00531)
